Model Exported from COBRA Toolbox (duartetorreserick/Genome-scale_metabolic_reconstruction): Reactions with no subsystem (part 1 of 3)
Organism: an organism or community that the file does not name
312 reactions and 411 genes.

1. RXN-17121, EC 2.1.1.319
   a [protein]-L-arginine + 2 S-adenosyl-L-methionine -> a [protein]-Nomega,Nomega-dimethyl-L-arginine + 2 S-adenosyl-L-homocysteine + 2 H+  (cytosol)
   Genes: G_PHVUL.002G105300 [PHVUL.002G105300] or G_PHVUL.004G172200 [PHVUL.004G172200] or G_PHVUL.005G024700 [PHVUL.005G024700] or G_PHVUL.009G198900 [PHVUL.009G198900] or G_PHVUL.009G099900 [PHVUL.009G099900] or G_PHVUL.009G248200 [PHVUL.009G248200] or G_PHVUL.003G001000 [PHVUL.003G001000] or G_PHVUL.003G105500 [PHVUL.003G105500]

2. RXN-16889, EC 2.1.1.321
   a [protein]-L-arginine + S-adenosyl-L-methionine <-> S-adenosyl-L-homocysteine + H+ + a [protein]-Nomega-methyl-L-arginine  (cytosol)
   Genes: G_PHVUL.011G027550 [PHVUL.011G027550] or G_PHVUL.006G006200 [PHVUL.006G006200] or G_PHVUL.003G105500 [PHVUL.003G105500] or G_PHVUL.003G001000 [PHVUL.003G001000] or G_PHVUL.009G248200 [PHVUL.009G248200] or G_PHVUL.009G099900 [PHVUL.009G099900] or G_PHVUL.009G198900 [PHVUL.009G198900] or G_PHVUL.005G024700 [PHVUL.005G024700] or G_PHVUL.004G172200 [PHVUL.004G172200] or G_PHVUL.002G105300 [PHVUL.002G105300]

3. RXN-16892
   S-adenosyl-L-methionine + a [protein]-Nomega-methyl-L-arginine <-> S-adenosyl-L-homocysteine + H+ + a [protein]-Nomega,N'omega-dimethyl-L-arginine  (cytosol)
   Genes: G_PHVUL.009G099900 [PHVUL.009G099900] or G_PHVUL.011G027550 [PHVUL.011G027550] or G_PHVUL.006G006200 [PHVUL.006G006200]

4. RXN-16891
   S-adenosyl-L-methionine + a [protein]-Nomega-methyl-L-arginine <-> a [protein]-Nomega,Nomega-dimethyl-L-arginine + S-adenosyl-L-homocysteine + H+  (cytosol)
   Genes: G_PHVUL.003G105500 [PHVUL.003G105500] or G_PHVUL.003G001000 [PHVUL.003G001000] or G_PHVUL.009G248200 [PHVUL.009G248200] or G_PHVUL.009G099900 [PHVUL.009G099900] or G_PHVUL.009G198900 [PHVUL.009G198900] or G_PHVUL.005G024700 [PHVUL.005G024700] or G_PHVUL.004G172200 [PHVUL.004G172200] or G_PHVUL.002G105300 [PHVUL.002G105300]

5. L-galactonolactone dehydrogenase (RXN-13183), EC 1.3.2.3
   L-galactono-1,4-lactone + 4 an oxidized c-type cytochrome <-> 4 H+ + 4 a reduced c-type cytochrome + L-dehydro-ascorbate  (cytosol)
   Genes: G_PHVUL.007G247900 [PHVUL.007G247900]

6. RXN-13183-CPD-330/Cytochromes-C554-Ox//L-DEHYDRO-ASCORBATE/Cytochromes-C554-Red/PROTON.77.
   L-galactono-1,4-lactone + 4 an oxidized cytochrome c554 <-> 4 H+ + L-dehydro-ascorbate + 4 a reduced cytochrome c554  (cytosol)
   Genes: G_PHVUL.007G247900 [PHVUL.007G247900]

7. D-LACTATE-DEHYDROGENASE-CYTOCHROME-RXN-D-LACTATE/Cytochromes-C554-Ox//PYRUVATE/Cytochromes-C554-Red/PROTON.68.
   2 an oxidized cytochrome c554 + (R)-lactate <-> 2 H+ + pyruvate + 2 a reduced cytochrome c554  (cytosol)
   Genes: G_PHVUL.001G199000 [PHVUL.001G199000]

8. D-LACTATE-DEHYDROGENASE-CYTOCHROME-RXN-D-LACTATE/Oxidized-CycA1-cytochromes//PYRUVATE/Reduced-CycA1-cytochromes/PROTON.80.
   (R)-lactate + 2 an oxidized CycA1 cytochrome <-> 2 H+ + pyruvate + 2 a reduced CycA1 cytochrome  (cytosol)
   Genes: G_PHVUL.001G199000 [PHVUL.001G199000]

9. ORNITHINE--OXO-ACID-AMINOTRANSFERASE-RXN-L-ORNITHINE/PYRUVATE//L-ALPHA-ALANINE/L-GLUTAMATE_GAMMA-SEMIALDEHYDE.69.
   pyruvate + L-ornithine <-> L-glutamate-5-semialdehyde + L-alanine  (cytosol)
   Genes: G_PHVUL.002G180400 [PHVUL.002G180400]

10. ORNITHINE--OXO-ACID-AMINOTRANSFERASE-RXN-L-ORNITHINE/2-KETO-6-AMINO-CAPROATE//LYS/L-GLUTAMATE_GAMMA-SEMIALDEHYDE.72.
   L-ornithine + 6-amino-2-oxohexanoate <-> L-glutamate-5-semialdehyde + L-lysine  (cytosol)
   Genes: G_PHVUL.002G180400 [PHVUL.002G180400]

11. ORNITHINE--OXO-ACID-AMINOTRANSFERASE-RXN-L-ORNITHINE/CPD-479//MET/L-GLUTAMATE_GAMMA-SEMIALDEHYDE.56.
   L-ornithine + 4-(methylsulfanyl)-2-oxobutanoate <-> L-glutamate-5-semialdehyde + L-methionine  (cytosol)
   Genes: G_PHVUL.002G180400 [PHVUL.002G180400]

12. ORNITHINE--OXO-ACID-AMINOTRANSFERASE-RXN-L-ORNITHINE/PHENYL-PYRUVATE//PHE/L-GLUTAMATE_GAMMA-SEMIALDEHYDE.64.
   L-ornithine + 3-phenyl-2-oxopropanoate <-> L-glutamate-5-semialdehyde + L-phenylalanine  (cytosol)
   Genes: G_PHVUL.002G180400 [PHVUL.002G180400]

13. ORNITHINE--OXO-ACID-AMINOTRANSFERASE-RXN-L-ORNITHINE/2-KETOGLUTARATE//GLT/L-GLUTAMATE_GAMMA-SEMIALDEHYDE.64.
   2-oxoglutarate + L-ornithine <-> L-glutamate + L-glutamate-5-semialdehyde  (cytosol)
   Genes: G_PHVUL.002G180400 [PHVUL.002G180400]

14. RXN-12878
   H2O + L-glutamate + 2 an oxidized ferredoxin [iron-sulfur] cluster <-> 2 H+ + ammonium + 2-oxoglutarate + 2 a reduced ferredoxin [iron-sulfur] cluster  (cytosol)
   Genes: G_PHVUL.001G123900 [PHVUL.001G123900]

15. RXN-16837, EC 1.6.1.4
   H+ + NADH + 2 NADP+ + 2 a reduced ferredoxin [iron-sulfur] cluster <-> NAD+ + 2 NADPH + 2 an oxidized ferredoxin [iron-sulfur] cluster  (cytosol)
   Genes: G_PHVUL.003G072700 [PHVUL.003G072700]

16. RXN-9944, EC 1.8.7.2
   2 H+ + 2 a reduced ferredoxin [iron-sulfur] cluster + an oxidized thioredoxin -> 2 an oxidized ferredoxin [iron-sulfur] cluster + a reduced thioredoxin  (cytosol)
   Genes: G_PHVUL.004G020500 [PHVUL.004G020500] or G_PHVUL.004G000400 [PHVUL.004G000400]

17. 1.8.4.14-RXN (_1.8.4.14-RXN)
   H2O + L-methionine + an oxidized thioredoxin <-> L-methionine-(R)-S-oxide + a reduced thioredoxin  (cytosol)
   Genes: G_PHVUL.011G173000 [PHVUL.011G173000]

18. zeaxanthin epoxidase (RXN-13193), EC 1.14.15.21
   4 H+ + 2 oxygen + 4 a reduced ferredoxin [iron-sulfur] cluster + zeaxanthin -> 2 H2O + violaxanthin + 4 an oxidized ferredoxin [iron-sulfur] cluster  (cytosol)
   Genes: G_PHVUL.002G018700 [PHVUL.002G018700] or G_PHVUL.L004437 [PHVUL.L004437] or G_PHVUL.011G214600 [PHVUL.011G214600] or G_PHVUL.003G243800 [PHVUL.003G243800]

19. violaxanthin de-epoxidase (RXN-13185), EC 1.23.5.1
   2 H+ + violaxanthin + 2 L-ascorbate <-> 2 H2O + 2 L-dehydro-ascorbate + zeaxanthin  (cytosol)
   Genes: G_PHVUL.002G265800 [PHVUL.002G265800] or G_PHVUL.006G108200 [PHVUL.006G108200]

20. RXN-13183-CPD-330/Oxidized-cytochromes-C4//L-DEHYDRO-ASCORBATE/Reduced-cytochromes-C4/PROTON.83.
   L-galactono-1,4-lactone + 4 an oxidized cytochrome c4 <-> 4 H+ + L-dehydro-ascorbate + 4 a reduced cytochrome c4  (cytosol)
   Genes: G_PHVUL.007G247900 [PHVUL.007G247900]

21. RXN-13183-CPD-330/Oxidized-CycA1-cytochromes//L-DEHYDRO-ASCORBATE/Reduced-CycA1-cytochromes/PROTON.89.
   L-galactono-1,4-lactone + 4 an oxidized CycA1 cytochrome <-> 4 H+ + L-dehydro-ascorbate + 4 a reduced CycA1 cytochrome  (cytosol)
   Genes: G_PHVUL.007G247900 [PHVUL.007G247900]

22. D-LACTATE-DEHYDROGENASE-CYTOCHROME-RXN-D-LACTATE/Oxidized-cytochromes-C4//PYRUVATE/Reduced-cytochromes-C4/PROTON.74.
   (R)-lactate + 2 an oxidized cytochrome c4 <-> 2 H+ + pyruvate + 2 a reduced cytochrome c4  (cytosol)
   Genes: G_PHVUL.001G199000 [PHVUL.001G199000]

23. 2OXOGLUTDECARB-RXN (_2OXOGLUTDECARB-RXN), EC 1.2.4.2
   H+ + 2-oxoglutarate + a [2-oxoglutarate dehydrogenase E2 protein] N6-lipoyl-L-lysine -> CO2 + a [2-oxoglutarate dehydrogenase E2 protein] N6-S-succinyldihydrolipoyl-L-lysine  (cytosol)
   Genes: G_PHVUL.008G014400 [PHVUL.008G014400] or G_PHVUL.007G011400 [PHVUL.007G011400]

24. Biomass
   1420.46 H2O + 2.69447 ATP + 55.6881 beta-D-fructofuranose + 80.2328 sucrose + 85.753 L-glutamate + 1400 N-methylethanolamine phosphate + 44.967 beta-D-glucopyranose + 2.69447 GTP + 56.8168 GDP-beta-L-galactose + 9.24734 citrate + 22.7417 palmitate + 10.904 stearate + 1059.91 L-asparagine + 9.24497 L-valine + 3.27096 L-aspartate + 12.8692 glycine + 16.4207 (S)-malate + 2.69447 L-glutamine + 7.69693 L-phenylalanine + 2.67899 L-isoleucine + 19.0645 oleate + 10.4071 succinate + 21.0336 myo-inositol + 2.88841 L-proline + 5.73563 5-oxo-L-proline + 9.28434 L-serine + 4.5836 L-threonine + 66.5721 linoleate -> 774.167 H+ + 32.4465 diphosphate + 56.8168 GDP  (cytosol)

25. ORNITHINE--OXO-ACID-AMINOTRANSFERASE-RXN-L-ORNITHINE/2-KETO-ISOVALERATE//VAL/L-GLUTAMATE_GAMMA-SEMIALDEHYDE.67.
   L-ornithine + 3-methyl-2-oxobutanoate <-> L-glutamate-5-semialdehyde + L-valine  (cytosol)
   Genes: G_PHVUL.002G180400 [PHVUL.002G180400]

26. ORNITHINE--OXO-ACID-AMINOTRANSFERASE-RXN-L-ORNITHINE/2-KETO-GLUTARAMATE//GLN/L-GLUTAMATE_GAMMA-SEMIALDEHYDE.67.
   L-ornithine + 2-oxoglutaramate <-> L-glutamate-5-semialdehyde + L-glutamine  (cytosol)
   Genes: G_PHVUL.002G180400 [PHVUL.002G180400]

27. ORNITHINE--OXO-ACID-AMINOTRANSFERASE-RXN-L-ORNITHINE/P-HYDROXY-PHENYLPYRUVATE//TYR/L-GLUTAMATE_GAMMA-SEMIALDEHYDE.73.
   L-ornithine + 3-(4-hydroxyphenyl)pyruvate <-> L-tyrosine + L-glutamate-5-semialdehyde  (cytosol)
   Genes: G_PHVUL.002G180400 [PHVUL.002G180400]

28. ORNITHINE--OXO-ACID-AMINOTRANSFERASE-RXN-L-ORNITHINE/GLYOX//GLY/L-GLUTAMATE_GAMMA-SEMIALDEHYDE.54.
   L-ornithine + glyoxylate <-> L-glutamate-5-semialdehyde + glycine  (cytosol)
   Genes: G_PHVUL.002G180400 [PHVUL.002G180400]

29. 4-aminobutanoate:glyoxylate aminotransferase (RXN-13328), EC 2.6.1.96
   4-aminobutanoate + glyoxylate <-> succinate semialdehyde + glycine  (cytosol)
   Genes: G_PHVUL.011G024300 [PHVUL.011G024300]

30. RXN0-7188
   L-methionine + hydrogen peroxide -> H2O + L-methionine-(R)-S-oxide  (cytosol)

31. ATP:1D-myo-inositol-1,4,5-trisphosphate 3,6-phosphotransferase (RXN-13197), EC 2.7.1.151
   2 ATP + D-myo-inositol (1,4,5)-trisphosphate <-> 2 H+ + 2 ADP + D-myo-inositol 1,3,4,5,6-pentakisphosphate  (cytosol)
   Genes: G_PHVUL.011G214900 [PHVUL.011G214900]

32. RXN-14014-DELTA1-PIPERIDEINE-2-6-DICARBOXYLATE/NAD/WATER//CPD-14443/NADH/PROTON.70.
   H+ + NADH + (2S,4S)-4-hydroxy-2,3,4,5-tetrahydrodipicolinate -> H2O + NAD+ + (S)-2,3,4,5-tetrahydrodipicolinate  (cytosol)
   Genes: G_PHVUL.010G108900 [PHVUL.010G108900] or G_PHVUL.007G066600 [PHVUL.007G066600] or G_PHVUL.001G003100 [PHVUL.001G003100]

33. GLUCOSE-1-PHOSPHAT-RXN-GLC-1-P/WATER//ALPHA-GLUCOSE/Pi.32.
   H2O + alpha-D-glucopyranose 1-phosphate -> phosphate + alpha-D-glucopyranose  (cytosol)
   Genes: G_PHVUL.002G004200 [PHVUL.002G004200] or G_PHVUL.002G004300 [PHVUL.002G004300] or G_PHVUL.001G078300 [PHVUL.001G078300] or G_PHVUL.009G221900 [PHVUL.009G221900] or G_PHVUL.009G169900 [PHVUL.009G169900] or G_PHVUL.003G126200 [PHVUL.003G126200]

34. RXN-13470-CPD-14461/WATER//CPD-8097/ALPHA-GLUCOSE.40.
   H2O + esculin <-> alpha-D-glucopyranose + esculetin  (cytosol)

35. GLUCOKIN-RXN-ALPHA-GLUCOSE/ATP//GLC-6-P/ADP/PROTON.38.
   ATP + alpha-D-glucopyranose -> H+ + ADP + beta-D-glucose 6-phosphate  (cytosol)
   Genes: G_PHVUL.003G231300 [PHVUL.003G231300] or G_PHVUL.011G023700 [PHVUL.011G023700] or G_PHVUL.001G007000 [PHVUL.001G007000] or G_PHVUL.002G034000 [PHVUL.002G034000]

36. RXN66-526-GLC-6-P/WATER//ALPHA-GLUCOSE/Pi.32.
   H2O + beta-D-glucose 6-phosphate -> phosphate + alpha-D-glucopyranose  (cytosol)
   Genes: G_PHVUL.002G004200 [PHVUL.002G004200] or G_PHVUL.002G004300 [PHVUL.002G004300] or G_PHVUL.001G078300 [PHVUL.001G078300] or G_PHVUL.009G221900 [PHVUL.009G221900] or G_PHVUL.009G169900 [PHVUL.009G169900] or G_PHVUL.003G126200 [PHVUL.003G126200]

37. GLUCOKIN-RXN-ALPHA-GLUCOSE/ATP//ALPHA-GLC-6-P/ADP/PROTON.44.
   ATP + alpha-D-glucopyranose -> H+ + ADP + alpha-D-glucose 6-phosphate  (cytosol)
   Genes: G_PHVUL.003G231300 [PHVUL.003G231300] or G_PHVUL.011G023700 [PHVUL.011G023700] or G_PHVUL.001G007000 [PHVUL.001G007000] or G_PHVUL.002G034000 [PHVUL.002G034000]

38. RXN66-526-ALPHA-GLC-6-P/WATER//ALPHA-GLUCOSE/Pi.38.
   H2O + alpha-D-glucose 6-phosphate -> phosphate + alpha-D-glucopyranose  (cytosol)
   Genes: G_PHVUL.002G004200 [PHVUL.002G004200] or G_PHVUL.002G004300 [PHVUL.002G004300] or G_PHVUL.001G078300 [PHVUL.001G078300] or G_PHVUL.009G221900 [PHVUL.009G221900] or G_PHVUL.009G169900 [PHVUL.009G169900] or G_PHVUL.003G126200 [PHVUL.003G126200]

39. RXN-9603-NDP-alpha-D-glucoses/ALPHA-GLUCOSE//TREHALOSE/Nucleoside-Diphosphates/PROTON.77.
   alpha-D-glucopyranose + an NDP-alpha-D-glucose <-> H+ + a nucleoside diphosphate + alpha,alpha-trehalose  (cytosol)
   Genes: G_PHVUL.009G060600 [PHVUL.009G060600]

40. RXN-6222-NDP-glucoses/BETA-D-FRUCTOSE//Nucleoside-Diphosphates/SUCROSE/PROTON.69.
   beta-D-fructofuranose + a nucleoside diphosphate-glucose <-> H+ + a nucleoside diphosphate + sucrose  (cytosol)
   Genes: G_PHVUL.003G127500 [PHVUL.003G127500] or G_PHVUL.009G223800 [PHVUL.009G223800] or G_PHVUL.009G250800 [PHVUL.009G250800] or G_PHVUL.008G241300 [PHVUL.008G241300] or G_PHVUL.004G142800 [PHVUL.004G142800] or G_PHVUL.001G209600 [PHVUL.001G209600] or G_PHVUL.006G087300 [PHVUL.006G087300]

41. RXN-9603-NDP-alpha-D-glucoses/GLC//TREHALOSE/Nucleoside-Diphosphates/PROTON.67.
   beta-D-glucopyranose + an NDP-alpha-D-glucose <-> H+ + a nucleoside diphosphate + alpha,alpha-trehalose  (cytosol)
   Genes: G_PHVUL.009G060600 [PHVUL.009G060600]

42. RXN-6222-NDP-glucoses/CPD-10723//Nucleoside-Diphosphates/SUCROSE/PROTON.63.
   a nucleoside diphosphate-glucose + alpha-D-fructofuranose <-> H+ + a nucleoside diphosphate + sucrose  (cytosol)
   Genes: G_PHVUL.003G127500 [PHVUL.003G127500] or G_PHVUL.009G223800 [PHVUL.009G223800] or G_PHVUL.009G250800 [PHVUL.009G250800] or G_PHVUL.008G241300 [PHVUL.008G241300] or G_PHVUL.004G142800 [PHVUL.004G142800] or G_PHVUL.001G209600 [PHVUL.001G209600] or G_PHVUL.006G087300 [PHVUL.006G087300]

43. RXN-6222-ADP-D-GLUCOSE/CPD-10723//DGDP/SUCROSE/PROTON.45.
   ADP-alpha-D-glucose + alpha-D-fructofuranose <-> H+ + sucrose + dGDP  (cytosol)
   Genes: G_PHVUL.003G127500 [PHVUL.003G127500] or G_PHVUL.009G223800 [PHVUL.009G223800] or G_PHVUL.009G250800 [PHVUL.009G250800] or G_PHVUL.008G241300 [PHVUL.008G241300] or G_PHVUL.004G142800 [PHVUL.004G142800] or G_PHVUL.001G209600 [PHVUL.001G209600] or G_PHVUL.006G087300 [PHVUL.006G087300]

44. RXN-6222-ADP-D-GLUCOSE/Fructofuranose//DGDP/SUCROSE/PROTON.50.
   ADP-alpha-D-glucose + D-fructofuranose <-> H+ + sucrose + dGDP  (cytosol)
   Genes: G_PHVUL.003G127500 [PHVUL.003G127500] or G_PHVUL.009G223800 [PHVUL.009G223800] or G_PHVUL.009G250800 [PHVUL.009G250800] or G_PHVUL.008G241300 [PHVUL.008G241300] or G_PHVUL.004G142800 [PHVUL.004G142800] or G_PHVUL.001G209600 [PHVUL.001G209600] or G_PHVUL.006G087300 [PHVUL.006G087300]

45. RXN-9603-ADP-D-GLUCOSE/Glucopyranose//TREHALOSE/DGDP/PROTON.51.
   D-glucopyranose + ADP-alpha-D-glucose <-> H+ + alpha,alpha-trehalose + dGDP  (cytosol)
   Genes: G_PHVUL.009G060600 [PHVUL.009G060600]

46. RXN-9603-ADP-D-GLUCOSE/GLC//TREHALOSE/DGDP/PROTON.41.
   beta-D-glucopyranose + ADP-alpha-D-glucose <-> H+ + alpha,alpha-trehalose + dGDP  (cytosol)
   Genes: G_PHVUL.009G060600 [PHVUL.009G060600]

47. RXN-6222-ADP-D-GLUCOSE/BETA-D-FRUCTOSE//DGDP/SUCROSE/PROTON.51.
   beta-D-fructofuranose + ADP-alpha-D-glucose <-> H+ + sucrose + dGDP  (cytosol)
   Genes: G_PHVUL.003G127500 [PHVUL.003G127500] or G_PHVUL.009G223800 [PHVUL.009G223800] or G_PHVUL.009G250800 [PHVUL.009G250800] or G_PHVUL.008G241300 [PHVUL.008G241300] or G_PHVUL.004G142800 [PHVUL.004G142800] or G_PHVUL.001G209600 [PHVUL.001G209600] or G_PHVUL.006G087300 [PHVUL.006G087300]

48. RXN-9603-ADP-D-GLUCOSE/ALPHA-GLUCOSE//TREHALOSE/DGDP/PROTON.51.
   alpha-D-glucopyranose + ADP-alpha-D-glucose <-> H+ + alpha,alpha-trehalose + dGDP  (cytosol)
   Genes: G_PHVUL.009G060600 [PHVUL.009G060600]

49. RXN-9613-CPD-12575/GLC//TREHALOSE/UDP/PROTON.36.
   UDP-alpha-D-glucose + beta-D-glucopyranose <-> H+ + UDP + alpha,alpha-trehalose  (cytosol)
   Genes: G_PHVUL.010G151400 [PHVUL.010G151400]

50. RXN-9613-CPD-12575/ALPHA-GLUCOSE//TREHALOSE/UDP/PROTON.46.
   UDP-alpha-D-glucose + alpha-D-glucopyranose <-> H+ + UDP + alpha,alpha-trehalose  (cytosol)
   Genes: G_PHVUL.010G151400 [PHVUL.010G151400]

51. 3.2.1.48-RXN-SUCROSE/WATER//BETA-D-FRUCTOSE/GLC.35. (_3.2.1.48-RXN-SUCROSE/WATER//BETA-D-FRUCTOSE/GLC.35.)
   H2O + sucrose -> beta-D-fructofuranose + beta-D-glucopyranose  (cytosol)
   Genes: G_PHVUL.007G091300 [PHVUL.007G091300] or G_PHVUL.007G203100 [PHVUL.007G203100] or G_PHVUL.001G224200 [PHVUL.001G224200] or G_PHVUL.002G266600 [PHVUL.002G266600]

52. GLUCOKIN-RXN-GLC/ATP//ALPHA-GLC-6-P/ADP/PROTON.34.
   ATP + beta-D-glucopyranose -> H+ + ADP + alpha-D-glucose 6-phosphate  (cytosol)
   Genes: G_PHVUL.003G231300 [PHVUL.003G231300] or G_PHVUL.011G023700 [PHVUL.011G023700] or G_PHVUL.001G007000 [PHVUL.001G007000] or G_PHVUL.002G034000 [PHVUL.002G034000]

53. RXN-16998-ALPHA-GLUCOSE-16-BISPHOSPHATE/Phosphoglucomutase//ALPHA-GLC-6-P/Phosphorylated-phosphoglucomutase.98.
   alpha-glucose 1,6-bisphosphate + a phosphoglucomutase <-> alpha-D-glucose 6-phosphate + a phosphorylated phosphoglucomutase  (cytosol)
   Genes: G_PHVUL.007G064900 [PHVUL.007G064900] or G_PHVUL.007G094900 [PHVUL.007G094900] or G_PHVUL.002G318400 [PHVUL.002G318400] or G_PHVUL.002G096000 [PHVUL.002G096000]

54. PHOSPHOGLUCMUT-RXN-GLC-1-P//ALPHA-GLC-6-P.23.
   alpha-D-glucopyranose 1-phosphate <-> alpha-D-glucose 6-phosphate  (cytosol)
   Genes: G_PHVUL.002G096000 [PHVUL.002G096000] or G_PHVUL.002G318400 [PHVUL.002G318400] or G_PHVUL.007G094900 [PHVUL.007G094900] or G_PHVUL.007G064900 [PHVUL.007G064900]

55. MYO-INOSITOL-1-PHOSPHATE-SYNTHASE-RXN-ALPHA-GLC-6-P//1-L-MYO-INOSITOL-1-P.36.
   alpha-D-glucose 6-phosphate -> 1D-myo-inositol 3-monophosphate  (cytosol)
   Genes: G_PHVUL.001G251000 [PHVUL.001G251000] or G_PHVUL.002G261700 [PHVUL.002G261700]

56. TREHALOSE6PSYN-RXN-CPD-12575/ALPHA-GLC-6-P//TREHALOSE-6P/UDP/PROTON.49.
   UDP-alpha-D-glucose + alpha-D-glucose 6-phosphate <-> H+ + UDP + alpha,alpha-trehalose 6-phosphate  (cytosol)
   Genes: G_PHVUL.003G016300 [PHVUL.003G016300] or G_PHVUL.003G150400 [PHVUL.003G150400] or G_PHVUL.003G053000 [PHVUL.003G053000] or G_PHVUL.003G198800 [PHVUL.003G198800] or G_PHVUL.009G180300 [PHVUL.009G180300] or G_PHVUL.005G076500 [PHVUL.005G076500] or G_PHVUL.011G170300 [PHVUL.011G170300] or G_PHVUL.011G127700 [PHVUL.011G127700] or G_PHVUL.007G031800 [PHVUL.007G031800] or G_PHVUL.002G072400 [PHVUL.002G072400] or G_PHVUL.002G243600 [PHVUL.002G243600] or G_PHVUL.002G102300 [PHVUL.002G102300]

57. TREHALOSE6PSYN-RXN-CPD-12575/GLC-6-P//TREHALOSE-6P/UDP/PROTON.43.
   UDP-alpha-D-glucose + beta-D-glucose 6-phosphate <-> H+ + UDP + alpha,alpha-trehalose 6-phosphate  (cytosol)
   Genes: G_PHVUL.003G016300 [PHVUL.003G016300] or G_PHVUL.003G150400 [PHVUL.003G150400] or G_PHVUL.003G053000 [PHVUL.003G053000] or G_PHVUL.003G198800 [PHVUL.003G198800] or G_PHVUL.009G180300 [PHVUL.009G180300] or G_PHVUL.005G076500 [PHVUL.005G076500] or G_PHVUL.011G170300 [PHVUL.011G170300] or G_PHVUL.011G127700 [PHVUL.011G127700] or G_PHVUL.007G031800 [PHVUL.007G031800] or G_PHVUL.002G072400 [PHVUL.002G072400] or G_PHVUL.002G243600 [PHVUL.002G243600] or G_PHVUL.002G102300 [PHVUL.002G102300]

58. RXN66-526-ALPHA-GLC-6-P/WATER//GLC/Pi.28.
   H2O + alpha-D-glucose 6-phosphate -> phosphate + beta-D-glucopyranose  (cytosol)
   Genes: G_PHVUL.002G004200 [PHVUL.002G004200] or G_PHVUL.002G004300 [PHVUL.002G004300] or G_PHVUL.001G078300 [PHVUL.001G078300] or G_PHVUL.009G221900 [PHVUL.009G221900] or G_PHVUL.009G169900 [PHVUL.009G169900] or G_PHVUL.003G126200 [PHVUL.003G126200]

59. 1.1.99.28-RXN-CPD-15382/GLC//GLC-D-LACTONE/SORBITOL.38. (_1.1.99.28-RXN-CPD-15382/GLC//GLC-D-LACTONE/SORBITOL.38.)
   beta-D-glucopyranose + keto-D-fructose <-> D-glucono-1,5-lactone + D-sorbitol  (cytosol)
   Genes: G_PHVUL.005G150400 [PHVUL.005G150400]

60. 1.1.99.28-RXN-CPD-15382/ALPHA-GLUCOSE//GLC-D-LACTONE/SORBITOL.48. (_1.1.99.28-RXN-CPD-15382/ALPHA-GLUCOSE//GLC-D-LACTONE/SORBITOL.48.)
   alpha-D-glucopyranose + keto-D-fructose <-> D-glucono-1,5-lactone + D-sorbitol  (cytosol)
   Genes: G_PHVUL.005G150400 [PHVUL.005G150400]

61. AMYLOMALT-RXN-MALTOTETRAOSE/GLC//MALTOTRIOSE/CPD-15717.41.
   beta-D-glucopyranose + maltotetraose <-> beta-maltose + maltotriose  (cytosol)
   Genes: G_PHVUL.009G139500 [PHVUL.009G139500] or G_PHVUL.001G117700 [PHVUL.001G117700]

62. AMYLOMALT-RXN-MALTOTETRAOSE/Glucopyranose//MALTOTRIOSE/CPD-15717.51.
   D-glucopyranose + maltotetraose <-> beta-maltose + maltotriose  (cytosol)
   Genes: G_PHVUL.009G139500 [PHVUL.009G139500] or G_PHVUL.001G117700 [PHVUL.001G117700]

63. AMYLOMALT-RXN-MALTOTETRAOSE/ALPHA-GLUCOSE//MALTOTRIOSE/CPD-15717.51.
   alpha-D-glucopyranose + maltotetraose <-> beta-maltose + maltotriose  (cytosol)
   Genes: G_PHVUL.009G139500 [PHVUL.009G139500] or G_PHVUL.001G117700 [PHVUL.001G117700]

64. AMYLOMALT-RXN-MALTOTETRAOSE/GLC//MALTOTRIOSE/MALTOSE.39.
   beta-D-glucopyranose + maltotetraose <-> maltotriose + maltose  (cytosol)
   Genes: G_PHVUL.009G139500 [PHVUL.009G139500] or G_PHVUL.001G117700 [PHVUL.001G117700]

65. AMYLOMALT-RXN-MALTOTETRAOSE/ALPHA-GLUCOSE//MALTOTRIOSE/MALTOSE.49.
   alpha-D-glucopyranose + maltotetraose <-> maltotriose + maltose  (cytosol)
   Genes: G_PHVUL.009G139500 [PHVUL.009G139500] or G_PHVUL.001G117700 [PHVUL.001G117700]

66. GLUCOKIN-RXN-GLC/ATP//D-glucopyranose-6-phosphate/ADP/PROTON.48.
   ATP + beta-D-glucopyranose -> H+ + ADP + D-glucopyranose 6-phosphate  (cytosol)
   Genes: G_PHVUL.003G231300 [PHVUL.003G231300] or G_PHVUL.011G023700 [PHVUL.011G023700] or G_PHVUL.001G007000 [PHVUL.001G007000] or G_PHVUL.002G034000 [PHVUL.002G034000]

67. RXN66-526-D-glucopyranose-6-phosphate/WATER//ALPHA-GLUCOSE/Pi.52.
   H2O + D-glucopyranose 6-phosphate -> phosphate + alpha-D-glucopyranose  (cytosol)
   Genes: G_PHVUL.002G004200 [PHVUL.002G004200] or G_PHVUL.002G004300 [PHVUL.002G004300] or G_PHVUL.001G078300 [PHVUL.001G078300] or G_PHVUL.009G221900 [PHVUL.009G221900] or G_PHVUL.009G169900 [PHVUL.009G169900] or G_PHVUL.003G126200 [PHVUL.003G126200]

68. GLUCOKIN-RXN-ALPHA-GLUCOSE/ATP//D-glucopyranose-6-phosphate/ADP/PROTON.58.
   ATP + alpha-D-glucopyranose -> H+ + ADP + D-glucopyranose 6-phosphate  (cytosol)
   Genes: G_PHVUL.003G231300 [PHVUL.003G231300] or G_PHVUL.011G023700 [PHVUL.011G023700] or G_PHVUL.001G007000 [PHVUL.001G007000] or G_PHVUL.002G034000 [PHVUL.002G034000]

69. RXN66-526-D-glucopyranose-6-phosphate/WATER//GLC/Pi.42.
   H2O + D-glucopyranose 6-phosphate -> phosphate + beta-D-glucopyranose  (cytosol)
   Genes: G_PHVUL.002G004200 [PHVUL.002G004200] or G_PHVUL.002G004300 [PHVUL.002G004300] or G_PHVUL.001G078300 [PHVUL.001G078300] or G_PHVUL.009G221900 [PHVUL.009G221900] or G_PHVUL.009G169900 [PHVUL.009G169900] or G_PHVUL.003G126200 [PHVUL.003G126200]

70. GLUCOKIN-RXN-GLC/ATP//GLC-6-P/ADP/PROTON.28.
   ATP + beta-D-glucopyranose -> H+ + ADP + beta-D-glucose 6-phosphate  (cytosol)
   Genes: G_PHVUL.003G231300 [PHVUL.003G231300] or G_PHVUL.011G023700 [PHVUL.011G023700] or G_PHVUL.001G007000 [PHVUL.001G007000] or G_PHVUL.002G034000 [PHVUL.002G034000]

71. RXN66-526-GLC-6-P/WATER//GLC/Pi.22.
   H2O + beta-D-glucose 6-phosphate -> phosphate + beta-D-glucopyranose  (cytosol)
   Genes: G_PHVUL.002G004200 [PHVUL.002G004200] or G_PHVUL.002G004300 [PHVUL.002G004300] or G_PHVUL.001G078300 [PHVUL.001G078300] or G_PHVUL.009G221900 [PHVUL.009G221900] or G_PHVUL.009G169900 [PHVUL.009G169900] or G_PHVUL.003G126200 [PHVUL.003G126200]

72. RXN-13470-CPD-14461/WATER//CPD-8097/GLC.30.
   H2O + esculin <-> beta-D-glucopyranose + esculetin  (cytosol)

73. PGLUCISOM-RXN-GLC-6-P//FRUCTOSE-6P.21.
   beta-D-glucose 6-phosphate <-> beta-D-fructofuranose 6-phosphate  (cytosol)
   Genes: G_PHVUL.009G057500 [PHVUL.009G057500] or G_PHVUL.009G143550 [PHVUL.009G143550] or G_PHVUL.008G180200 [PHVUL.008G180200] or G_PHVUL.004G023500 [PHVUL.004G023500]

74. MANNPISOM-RXN-MANNOSE-6P//FRUCTOSE-6P.24.
   alpha-D-mannopyranose 6-phosphate <-> beta-D-fructofuranose 6-phosphate  (cytosol)
   Genes: G_PHVUL.008G006200 [PHVUL.008G006200]

75. SORB6PDEHYDROG-RXN-D-SORBITOL-6-P/NAD//FRUCTOSE-6P/NADH/PROTON.44.
   NAD+ + D-sorbitol 6-phosphate <-> H+ + NADH + beta-D-fructofuranose 6-phosphate  (cytosol)
   Genes: G_PHVUL.004G122700 [PHVUL.004G122700]

76. 2.7.1.90-RXN (_2.7.1.90-RXN)
   diphosphate + beta-D-fructofuranose 6-phosphate -> H+ + phosphate + beta-D-fructose 1,6-bisphosphate  (cytosol)
   Genes: G_PHVUL.003G009600 [PHVUL.003G009600] or G_PHVUL.003G082000 [PHVUL.003G082000] or G_PHVUL.008G128600 [PHVUL.008G128600] or G_PHVUL.004G111200 [PHVUL.004G111200] or G_PHVUL.006G145300 [PHVUL.006G145300]

77. PGLUCISOM-RXN-ALPHA-GLC-6-P//FRUCTOSE-6P.27.
   alpha-D-glucose 6-phosphate <-> beta-D-fructofuranose 6-phosphate  (cytosol)
   Genes: G_PHVUL.009G057500 [PHVUL.009G057500] or G_PHVUL.009G143550 [PHVUL.009G143550] or G_PHVUL.008G180200 [PHVUL.008G180200] or G_PHVUL.004G023500 [PHVUL.004G023500]

78. MANNPISOM-RXN-CPD-15711//FRUCTOSE-6P.23.
   beta-D-mannopyranose 6-phosphate <-> beta-D-fructofuranose 6-phosphate  (cytosol)
   Genes: G_PHVUL.008G006200 [PHVUL.008G006200]

79. MYO-INOSITOL-1-PHOSPHATE-SYNTHASE-RXN-GLC-6-P//1-L-MYO-INOSITOL-1-P.30.
   beta-D-glucose 6-phosphate -> 1D-myo-inositol 3-monophosphate  (cytosol)
   Genes: G_PHVUL.001G251000 [PHVUL.001G251000] or G_PHVUL.002G261700 [PHVUL.002G261700]

80. GLU6PDEHYDROG-RXN-GLC-6-P/NADP//D-6-P-GLUCONO-DELTA-LACTONE/NADPH/PROTON.55.
   NADP+ + beta-D-glucose 6-phosphate -> H+ + NADPH + 6-phospho D-glucono-1,5-lactone  (cytosol)
   Genes: G_PHVUL.010G143200 [PHVUL.010G143200] or G_PHVUL.008G016900 [PHVUL.008G016900] or G_PHVUL.008G148700 [PHVUL.008G148700] or G_PHVUL.004G057000 [PHVUL.004G057000] or G_PHVUL.001G223300 [PHVUL.001G223300]

81. RXN66-526-GLC-6-P/WATER//Glucopyranose/Pi.32.
   H2O + beta-D-glucose 6-phosphate -> phosphate + D-glucopyranose  (cytosol)
   Genes: G_PHVUL.002G004200 [PHVUL.002G004200] or G_PHVUL.002G004300 [PHVUL.002G004300] or G_PHVUL.001G078300 [PHVUL.001G078300] or G_PHVUL.009G221900 [PHVUL.009G221900] or G_PHVUL.009G169900 [PHVUL.009G169900] or G_PHVUL.003G126200 [PHVUL.003G126200]

82. GLUCOKIN-RXN-Glucopyranose/ATP//ALPHA-GLC-6-P/ADP/PROTON.44.
   ATP + D-glucopyranose -> H+ + ADP + alpha-D-glucose 6-phosphate  (cytosol)
   Genes: G_PHVUL.003G231300 [PHVUL.003G231300] or G_PHVUL.011G023700 [PHVUL.011G023700] or G_PHVUL.001G007000 [PHVUL.001G007000] or G_PHVUL.002G034000 [PHVUL.002G034000]

83. RXN66-526-ALPHA-GLC-6-P/WATER//Glucopyranose/Pi.38.
   H2O + alpha-D-glucose 6-phosphate -> phosphate + D-glucopyranose  (cytosol)
   Genes: G_PHVUL.002G004200 [PHVUL.002G004200] or G_PHVUL.002G004300 [PHVUL.002G004300] or G_PHVUL.001G078300 [PHVUL.001G078300] or G_PHVUL.009G221900 [PHVUL.009G221900] or G_PHVUL.009G169900 [PHVUL.009G169900] or G_PHVUL.003G126200 [PHVUL.003G126200]

84. GLUCOKIN-RXN-Glucopyranose/ATP//GLC-6-P/ADP/PROTON.38.
   ATP + D-glucopyranose -> H+ + ADP + beta-D-glucose 6-phosphate  (cytosol)
   Genes: G_PHVUL.003G231300 [PHVUL.003G231300] or G_PHVUL.011G023700 [PHVUL.011G023700] or G_PHVUL.001G007000 [PHVUL.001G007000] or G_PHVUL.002G034000 [PHVUL.002G034000]

85. RXN-16998-ALPHA-GLUCOSE-16-BISPHOSPHATE/Phosphoglucomutase//GLC-6-P/Phosphorylated-phosphoglucomutase.92.
   alpha-glucose 1,6-bisphosphate + a phosphoglucomutase <-> beta-D-glucose 6-phosphate + a phosphorylated phosphoglucomutase  (cytosol)
   Genes: G_PHVUL.007G064900 [PHVUL.007G064900] or G_PHVUL.007G094900 [PHVUL.007G094900] or G_PHVUL.002G318400 [PHVUL.002G318400] or G_PHVUL.002G096000 [PHVUL.002G096000]

86. PHOSPHOGLUCMUT-RXN-GLC-1-P//GLC-6-P.17.
   alpha-D-glucopyranose 1-phosphate <-> beta-D-glucose 6-phosphate  (cytosol)
   Genes: G_PHVUL.002G096000 [PHVUL.002G096000] or G_PHVUL.002G318400 [PHVUL.002G318400] or G_PHVUL.007G094900 [PHVUL.007G094900] or G_PHVUL.007G064900 [PHVUL.007G064900]

87. RXN-16998
   alpha-glucose 1,6-bisphosphate + a phosphoglucomutase <-> D-glucopyranose 6-phosphate + a phosphorylated phosphoglucomutase  (cytosol)
   Genes: G_PHVUL.007G064900 [PHVUL.007G064900] or G_PHVUL.007G094900 [PHVUL.007G094900] or G_PHVUL.002G318400 [PHVUL.002G318400] or G_PHVUL.002G096000 [PHVUL.002G096000]

88. RXN-16997
   alpha-D-glucopyranose 1-phosphate + a phosphorylated phosphoglucomutase <-> alpha-glucose 1,6-bisphosphate + a phosphoglucomutase  (cytosol)
   Genes: G_PHVUL.007G064900 [PHVUL.007G064900] or G_PHVUL.007G094900 [PHVUL.007G094900] or G_PHVUL.002G318400 [PHVUL.002G318400] or G_PHVUL.002G096000 [PHVUL.002G096000]

89. GLU6PDEHYDROG-RXN-ALPHA-GLC-6-P/NADP//D-6-P-GLUCONO-DELTA-LACTONE/NADPH/PROTON.61.
   alpha-D-glucose 6-phosphate + NADP+ -> H+ + NADPH + 6-phospho D-glucono-1,5-lactone  (cytosol)
   Genes: G_PHVUL.010G143200 [PHVUL.010G143200] or G_PHVUL.008G016900 [PHVUL.008G016900] or G_PHVUL.008G148700 [PHVUL.008G148700] or G_PHVUL.004G057000 [PHVUL.004G057000] or G_PHVUL.001G223300 [PHVUL.001G223300]

90. 3.2.1.48-RXN-SUCROSE/WATER//BETA-D-FRUCTOSE/ALPHA-GLUCOSE.45. (_3.2.1.48-RXN-SUCROSE/WATER//BETA-D-FRUCTOSE/ALPHA-GLUCOSE.45.)
   H2O + sucrose -> beta-D-fructofuranose + alpha-D-glucopyranose  (cytosol)
   Genes: G_PHVUL.007G091300 [PHVUL.007G091300] or G_PHVUL.007G203100 [PHVUL.007G203100] or G_PHVUL.001G224200 [PHVUL.001G224200] or G_PHVUL.002G266600 [PHVUL.002G266600]

91. RXN-4705-CPD-4563/WATER//BIOCHANIN-A/GLC/PROTON.39.
   H2O + biochanin A-7-O-glucoside -> H+ + beta-D-glucopyranose + biochanin-A  (cytosol)

92. GLUCOSE-1-PHOSPHAT-RXN-GLC-1-P/WATER//GLC/Pi.22.
   H2O + alpha-D-glucopyranose 1-phosphate -> phosphate + beta-D-glucopyranose  (cytosol)
   Genes: G_PHVUL.002G004200 [PHVUL.002G004200] or G_PHVUL.002G004300 [PHVUL.002G004300] or G_PHVUL.001G078300 [PHVUL.001G078300] or G_PHVUL.009G221900 [PHVUL.009G221900] or G_PHVUL.009G169900 [PHVUL.009G169900] or G_PHVUL.003G126200 [PHVUL.003G126200]

93. 15-OXOPROSTAGLANDIN-13-REDUCTASE-RXN-ALPHA-HYDROXY-915-DIOXOPROSTANOATE/NAD//HYDROXY-915-DIOXOPROSTA-13-ENOATE/NADH/PROTON.86. (_15-OXOPROSTAGLANDIN-13-REDUCTASE-RXN-ALPHA-HYDROXY-915-DIOXOPROSTANOATE/NAD//HYDROXY-915-DIOXOPROSTA-13-ENOATE/NADH/PROTON.86.)
   NAD+ + (5Z)-(15S)-11-alpha-hydroxy-9,15-dioxoprostanoate <-> H+ + NADH + 15-dehydro-prostaglandin E2  (cytosol)
   Genes: G_PHVUL.003G295600 [PHVUL.003G295600]

94. 15-OXOPROSTAGLANDIN-13-REDUCTASE-RXN-ALPHA-HYDROXY-915-DIOXOPROSTANOATE/NADP//HYDROXY-915-DIOXOPROSTA-13-ENOATE/NADPH/PROTON.88. (_15-OXOPROSTAGLANDIN-13-REDUCTASE-RXN-ALPHA-HYDROXY-915-DIOXOPROSTANOATE/NADP//HYDROXY-915-DIOXOPROSTA-13-ENOATE/NADPH/PROTON.88.)
   NADP+ + (5Z)-(15S)-11-alpha-hydroxy-9,15-dioxoprostanoate <-> H+ + NADPH + 15-dehydro-prostaglandin E2  (cytosol)
   Genes: G_PHVUL.003G295600 [PHVUL.003G295600]

95. RXN-11811
   H+ + ammonia <-> ammonium  (cytosol)

96. RXN-17900
   ammonium + phosphoribulosylformimino-AICAR-phosphate -> H+ + H2O + 5-amino-1-(5-phospho-D-ribosyl)imidazole-4-carboxamide + D-erythro-imidazole-glycerol-phosphate  (cytosol)
   Genes: G_PHVUL.006G046400 [PHVUL.006G046400]

97. RXN-10454
   (-)-jasmonoyl-L-isoleucine -> (+)-7-epi-jasmonoyl-L-isoleucine  (cytosol)

98. RXN-18484, EC 3.5.1.127
   H2O + (+)-7-epi-jasmonoyl-L-isoleucine -> L-isoleucine + (+)-7-epi-jasmonate  (cytosol)
   Genes: G_PHVUL.005G161700 [PHVUL.005G161700] or G_PHVUL.009G127200 [PHVUL.009G127200] or G_PHVUL.003G055600 [PHVUL.003G055600] or G_PHVUL.010G142600 [PHVUL.010G142600] or G_PHVUL.010G142700 [PHVUL.010G142700]

99. RXN-2962-S-HYDROXYMETHYLGLUTATHIONE/NADP//CPD-548/NADPH/PROTON.54.
   NADP+ + S-(hydroxymethyl)glutathione -> H+ + NADPH + S-formylglutathione  (cytosol)
   Genes: G_PHVUL.007G154200 [PHVUL.007G154200] or G_PHVUL.001G167100 [PHVUL.001G167100]

100. NUCLEOTIDE-PYROPHOSPHATASE-RXN-CTP/WATER//CMP/PPI/PROTON.26.
   H2O + CTP <-> H+ + diphosphate + CMP  (cytosol)
   Genes: G_PHVUL.003G210800 [PHVUL.003G210800] or G_PHVUL.011G014800 [PHVUL.011G014800] or G_PHVUL.004G176900 [PHVUL.004G176900] or G_PHVUL.007G236950 [PHVUL.007G236950] or G_PHVUL.002G303900 [PHVUL.002G303900]

101. ENOYL-ACP-REDUCT-NADPH-RXN-Stearoyl-ACPs/NADP//NADPH/Octadec-2-enoyl-ACPs/PROTON.54.
   H+ + a (2E)-octadec-2-enoyl-[acp] + NADPH -> NADP+ + a stearoyl-[acp]  (cytosol)
   Genes: G_PHVUL.L001386 [PHVUL.L001386]

102. ESTRADIOL-17-BETA-DEHYDROGENASE-RXN-CPD-352/NADP//ESTRONE/NADPH/PROTON.35.
   NADP+ + 17beta-estradiol <-> H+ + NADPH + estrone  (cytosol)
   Genes: G_PHVUL.002G285200 [PHVUL.002G285200] or G_PHVUL.002G285000 [PHVUL.002G285000] or G_PHVUL.002G285100 [PHVUL.002G285100]

103. ESTRADIOL-17-BETA-DEHYDROGENASE-RXN-CPD-352/NAD//ESTRONE/NADH/PROTON.33.
   NAD+ + 17beta-estradiol <-> H+ + NADH + estrone  (cytosol)
   Genes: G_PHVUL.002G285200 [PHVUL.002G285200] or G_PHVUL.002G285000 [PHVUL.002G285000] or G_PHVUL.002G285100 [PHVUL.002G285100]

104. NUCLEOTIDE-PYROPHOSPHATASE-RXN-UTP/WATER//UMP/PPI/PROTON.26.
   H2O + UTP <-> H+ + diphosphate + UMP  (cytosol)
   Genes: G_PHVUL.003G210800 [PHVUL.003G210800] or G_PHVUL.011G014800 [PHVUL.011G014800] or G_PHVUL.004G176900 [PHVUL.004G176900] or G_PHVUL.007G236950 [PHVUL.007G236950] or G_PHVUL.002G303900 [PHVUL.002G303900]

105. 5-NUCLEOTID-RXN-UMP/WATER//URIDINE/Pi.22. (_5-NUCLEOTID-RXN-UMP/WATER//URIDINE/Pi.22.)
   H2O + UMP -> phosphate + uridine  (cytosol)
   Genes: G_PHVUL.010G137700 [PHVUL.010G137700] or G_PHVUL.003G059600 [PHVUL.003G059600] or G_PHVUL.003G152500 [PHVUL.003G152500] or G_PHVUL.003G122300 [PHVUL.003G122300] or G_PHVUL.009G220400 [PHVUL.009G220400] or G_PHVUL.009G231200 [PHVUL.009G231200] or G_PHVUL.009G058000 [PHVUL.009G058000] or G_PHVUL.005G157500 [PHVUL.005G157500] or G_PHVUL.008G089100 [PHVUL.008G089100] or G_PHVUL.007G056000 [PHVUL.007G056000] or G_PHVUL.007G137100 [PHVUL.007G137100] or G_PHVUL.002G045800 [PHVUL.002G045800]

106. RXNQT-4150, EC 3.1.3.5
   H2O + UMP -> phosphate + uridine  (cytosol)
   Genes: G_PHVUL.002G045800 [PHVUL.002G045800] or G_PHVUL.007G137100 [PHVUL.007G137100] or G_PHVUL.007G056000 [PHVUL.007G056000] or G_PHVUL.008G089100 [PHVUL.008G089100] or G_PHVUL.005G157500 [PHVUL.005G157500] or G_PHVUL.009G058000 [PHVUL.009G058000] or G_PHVUL.009G231200 [PHVUL.009G231200] or G_PHVUL.009G220400 [PHVUL.009G220400] or G_PHVUL.003G122300 [PHVUL.003G122300] or G_PHVUL.003G152500 [PHVUL.003G152500] or G_PHVUL.003G059600 [PHVUL.003G059600] or G_PHVUL.010G137700 [PHVUL.010G137700]